One subsystem of KBase model GCF_000755145.1, a genome-scale metabolic model of Treponema putidum: 7 reactions and 6 genes.
The model file names no subsystems; reactions are grouped by the subsystem or pathway that their identifiers have in BiGG, VMH, KEGG or MetaCyc, so a group may be only a fragment of its pathway.

1. 2C-methyl-D-erythritol 2,4 cyclodiphosphate dehydratase
   NADH + H+ + 2-C-methyl-D-erythritol2-4-cyclodiphosphate → H2O + NAD + 1-Hydroxy-2-methyl-2-butenyl 4-diphosphate  (cytosol)
   Genes: JO40_RS12330

2. thiazole phosphate synthesis
   ATP + L-Tyrosine + L-Cysteine + 1-deoxy-D-xylulose5-phosphate → H2O + CO2 + PPi + AMP + L-Alanine + 2 H+ + 4-Methyl-5--2-phosphoethyl-thiazole + 4-Hydroxy-benzylalcohol  (cytosol)
   Genes: JO40_RS06940 and JO40_RS00215 and JO40_RS05000

3. Cobalt-precorrin-2 C(20)-methyltransferase, EC 2.1.1.151
   S-Adenosyl-L-methionine + 2 H+ + Cobalt-precorrin 2 ⇌ S-Adenosyl-homocysteine + Cobalt-precorrin 3  (cytosol)
   Genes: JO40_RS04075 and JO40_RS03290

4. 4-amino-2-methyl-5-phosphomethylpyrimidine synthetase
   H2O + NAD + AIR → NADH + 2 Formate + 4 H+ + 4-Amino-5-phosphomethyl-2-methylpyrimidine  (cytosol)

5. 2-Methyl-4-amino-5-hydroxymethylpyrimidine diphosphatase
   Phosphate + 2 H+ + 4-Amino-5-phosphomethyl-2-methylpyrimidine → H2O + 4-Amino-2-methyl-5-diphosphomethylpyrimidine  (cytosol)

6. protoporphyrinogen oxidase (anaerobic), EC 1.3.3.4
   3 Fumarate + ProtoporphyrinogenIX → 3 Succinate + Protoporphyrin  (cytosol)

7. S-adenosylmethione:2-demethylmenaquinone methyltransferase
   S-Adenosyl-L-methionine + 2-Demethylmenaquinone 8 → S-Adenosyl-homocysteine + H+ + Menaquinone 8  (cytosol)

Genes: JO40_RS12330, JO40_RS06940, JO40_RS00215, JO40_RS05000, JO40_RS04075, JO40_RS03290

Subsystem: Cofactor and Prosthetic Group Biosynthesis